A KEGG organism pathway
Organism: Amycolatopsis acidiphila (Prokaryotes > Bacteria > Actinomycetota > Amycolatopsis) (part 8 of 10)
Genes are placed on KEGG's reference pathway by orthology. The organism may not use every step.

Further reactions:
* AMP <=> Adenine. AMP + Diphosphate <=> Adenine + 5-Phospho-alpha-D-ribose 1-diphosphate (R00190, EC 2.4.2.7). Catalysed by adenine phosphoribosyltransferase: LWP59_14255.
* P1,P4-Bis(5'-adenosyl)tetraphosphate <=> ADP. ADP + ATP <=> Orthophosphate + P1,P4-Bis(5'-adenosyl)tetraphosphate (R00126, EC 2.7.7.53). Catalysed by ATP adenylyltransferase: LWP59_14160.
* ATP <=> 3',5'-Cyclic AMP. ATP <=> 3',5'-Cyclic AMP + Diphosphate (R00089, EC 4.6.1.1). Catalysed by adenylate cyclase: LWP59_01135, LWP59_32250.
* 3',5'-Cyclic AMP <=> AMP. 3',5'-Cyclic AMP + H2O <=> AMP (R00191, EC 3.1.4.53). Catalysed by 3',5'-cyclic-AMP phosphodiesterase: LWP59_18775, LWP59_38930.
* dATP <=> dADP. dATP + Pyruvate <=> dADP + Phosphoenolpyruvate (R01138, EC 2.7.1.40). Catalysed by pyruvate kinase: pyk.
* dADP <=> dAMP. ATP + dAMP <=> ADP + dADP (R01547, EC 2.7.4.3). Catalysed by adenylate kinase: LWP59_03205.
* dAMP <=> Deoxyadenosine. dAMP + H2O <=> Deoxyadenosine + Orthophosphate (R02088, EC 3.1.3.5). Catalysed by 5'-nucleotidase: LWP59_39715; 5'-nucleotidase: LWP59_35580; 5'/3'-nucleotidase: LWP59_19740.
* Deoxyadenosine <=> Deoxyinosine. Deoxyadenosine + H2O <=> Deoxyinosine + Ammonia (R02556, EC 3.5.4.4). Catalysed by adenosine deaminase: LWP59_03885.
* Deoxyadenosine <=> Adenine. Deoxyadenosine + Orthophosphate <=> Adenine + 2-Deoxy-D-ribose 1-phosphate (R02557, EC 2.4.2.1). Catalysed by purine-nucleoside phosphorylase: LWP59_04045.
* Dimethyl sulfone <=> Methanesulfonic acid. Dimethyl sulfone + 2 Reduced FMN + 2 Oxygen <=> Methanesulfonic acid + Formaldehyde + 2 FMN + 2 H2O (R10203, EC 1.14.14.35). Catalysed by dimethylsulfone monooxygenase: sfnG (LWP59_14570).
* Methanesulfonic acid <=> Sulfite. Methanesulfonic acid + NADH + H+ + Oxygen <=> Formaldehyde + NAD+ + Sulfite + H2O (R09513, EC 1.14.13.111). Catalysed by toluene monooxygenase system ferredoxin subunit: LWP59_25955, LWP59_38060.
* Methanesulfonic acid <=> Sulfite. Methanesulfonic acid + Reduced FMN + Oxygen <=> FMN + Sulfite + H2O + Formaldehyde (R10206, EC 1.14.14.34, 1.14.14.5). Catalysed by FMN reductase: LWP59_16085, LWP59_26740, LWP59_36735; alkanesulfonate monooxygenase: LWP59_24545.
* Cob(I)yrinate a,c diamide <=> Adenosyl cobyrinate a,c diamide. Cob(I)yrinate a,c diamide + ATP <=> Adenosyl cobyrinate a,c diamide + Triphosphate (R05220, EC 2.5.1.17). Catalysed by cob(I)alamin adenosyltransferase: LWP59_06650, LWP59_23685; cob(I)alamin adenosyltransferase: cobO.
* 1-(5'-Phosphoribosyl)-5-amino-4-imidazolecarboxamide <=> 5-Amino-4-imidazolecarboxyamide. 1-(5'-Phosphoribosyl)-5-amino-4-imidazolecarboxamide + Diphosphate <=> 5-Amino-4-imidazolecarboxyamide + 5-Phospho-alpha-D-ribose 1-diphosphate (R04378, EC 2.4.2.7). Catalysed by adenine phosphoribosyltransferase: LWP59_14255.
* Hypoxanthine <=> Deoxyinosine. Deoxyinosine + Orthophosphate <=> Hypoxanthine + 2-Deoxy-D-ribose 1-phosphate (R02748, EC 2.4.2.1). Catalysed by purine-nucleoside phosphorylase: LWP59_04045.
* IMP <=> Hypoxanthine. IMP + Diphosphate <=> Hypoxanthine + 5-Phospho-alpha-D-ribose 1-diphosphate (R01132, EC 2.4.2.8). Catalysed by hypoxanthine phosphoribosyltransferase: hpt.
* IMP <=> GMP. IMP + Ammonia + NADP+ <=> GMP + NADPH + H+ (R01134, EC 1.7.1.7). Catalysed by GMP reductase: LWP59_33590.
* Dimethylallyl diphosphate <=> tRNA containing 6-isopentenyladenosine. Dimethylallyl diphosphate + tRNA adenine <=> Diphosphate + tRNA containing 6-isopentenyladenosine (R01122, EC 2.5.1.75). Catalysed by tRNA dimethylallyltransferase: miaA (LWP59_29995).
* 3-Methyl-2-oxobutanoic acid <=> L-Valine. L-Valine + H2O + NAD+ <=> 3-Methyl-2-oxobutanoic acid + Ammonia + NADH + H+ (R01434, EC 1.4.1.23). Catalysed by valine dehydrogenase (NAD+): LWP59_31645.
* 3-Methyl-2-oxobutanoic acid <=> [Dihydrolipoyllysine-residue (2-methylpropanoyl)transferase] S-(2-methylpropanoyl)dihydrolipoyllysine. 3-Methyl-2-oxobutanoic acid + Enzyme N6-(lipoyl)lysine <=> [Dihydrolipoyllysine-residue (2-methylpropanoyl)transferase] S-(2-methylpropanoyl)dihydrolipoyllysine + CO2 (R01701, EC 1.2.4.4). Catalysed by 2-oxoisovalerate dehydrogenase E1 component subunit alpha: pdhA, LWP59_34995; 2-oxoisovalerate dehydrogenase E1 component subunit beta: LWP59_00445, LWP59_35000; 2-oxoisovalerate dehydrogenase E1 component: LWP59_12265, LWP59_16980.
* 2-Oxobutanoate <=> 2-(alpha-Hydroxypropyl)thiamine diphosphate. 2-Oxobutanoate + Thiamin diphosphate <=> 2-(alpha-Hydroxypropyl)thiamine diphosphate + CO2 (R10996, EC 1.2.4.4). Catalysed by 2-oxoisovalerate dehydrogenase E1 component subunit alpha: pdhA, LWP59_34995; 2-oxoisovalerate dehydrogenase E1 component subunit beta: LWP59_00445, LWP59_35000; 2-oxoisovalerate dehydrogenase E1 component: LWP59_12265, LWP59_16980.
* 2-(alpha-Hydroxypropyl)thiamine diphosphate <=> Enzyme N6-(S-propyldihydrolipoyl)lysine. 2-(alpha-Hydroxypropyl)thiamine diphosphate + Enzyme N6-(lipoyl)lysine <=> Enzyme N6-(S-propyldihydrolipoyl)lysine + Thiamin diphosphate (R10997, EC 1.2.4.4). Catalysed by 2-oxoisovalerate dehydrogenase E1 component subunit alpha: pdhA, LWP59_34995; 2-oxoisovalerate dehydrogenase E1 component subunit beta: LWP59_00445, LWP59_35000; 2-oxoisovalerate dehydrogenase E1 component: LWP59_12265, LWP59_16980.
* (S)-3-Methyl-2-oxopentanoic acid <=> [Dihydrolipoyllysine-residue (2-methylpropanoyl)transferase] S-(2-methylbutanoyl)dihydrolipoyllysine. (S)-3-Methyl-2-oxopentanoic acid + Enzyme N6-(lipoyl)lysine <=> [Dihydrolipoyllysine-residue (2-methylpropanoyl)transferase] S-(2-methylbutanoyl)dihydrolipoyllysine + CO2 (R04225, EC 1.2.4.4). Catalysed by 2-oxoisovalerate dehydrogenase E1 component subunit alpha: pdhA, LWP59_34995; 2-oxoisovalerate dehydrogenase E1 component subunit beta: LWP59_00445, LWP59_35000; 2-oxoisovalerate dehydrogenase E1 component: LWP59_12265, LWP59_16980.
* (S)-2-Methylbutanoyl-CoA <=> [Dihydrolipoyllysine-residue (2-methylpropanoyl)transferase] S-(2-methylbutanoyl)dihydrolipoyllysine. (S)-2-Methylbutanoyl-CoA + Enzyme N6-(dihydrolipoyl)lysine <=> CoA + [Dihydrolipoyllysine-residue (2-methylpropanoyl)transferase] S-(2-methylbutanoyl)dihydrolipoyllysine (R03174, EC 2.3.1.168). Catalysed by 2-oxoisovalerate dehydrogenase E2 component (dihydrolipoyl transacylase): LWP59_00440.
* alpha-D-Glucose <=> D-Fructose (R00878, EC 5.3.1.5). Catalysed by xylose isomerase: xylA (LWP59_30950).
* D-Fructose <=> D-Fructose 6-phosphate. ATP + D-Fructose <=> ADP + D-Fructose 6-phosphate (R00760, EC 2.7.1.4). Catalysed by fructokinase: LWP59_35325.
* D-Fructose 1-phosphate <=> Glycerone phosphate. D-Fructose 1-phosphate <=> Glycerone phosphate + D-Glyceraldehyde (R02568, EC 4.1.2.13). Catalysed by fructose-bisphosphate aldolase, class II: LWP59_24720, LWP59_26880, fbaA.
* D-Fructose 1-phosphate <=> D-Fructose 1,6-bisphosphate. ATP + D-Fructose 1-phosphate <=> ADP + D-Fructose 1,6-bisphosphate (R13203, EC 2.7.1.56). Catalysed by 1-phosphofructokinase: LWP59_24690.
* alpha-D-Glucose <=> beta-D-Glucose (R01602, EC 5.1.3.3). Catalysed by aldose 1-epimerase: LWP59_11600, LWP59_35350.
* beta-D-Glucose <=> beta-D-Glucose 6-phosphate. ATP + beta-D-Glucose <=> ADP + beta-D-Glucose 6-phosphate (R01600, EC 2.7.1.2). Catalysed by glucokinase: LWP59_29750.
* beta-D-Glucose <=> beta-D-Glucose 6-phosphate. Polyphosphate + beta-D-Glucose <=> Polyphosphate + beta-D-Glucose 6-phosphate (R02187, EC 2.7.1.63). Catalysed by polyphosphate glucokinase: LWP59_28875.
* alpha-D-Glucose <=> Dextrin. Dextrin + H2O <=> D-Glucose + Dextrin (R01791, EC 3.2.1.3). Catalysed by glucoamylase: LWP59_28240.
* alpha-D-Glucose 6-phosphate <=> alpha-D-Glucose. Protein N(pi)-phospho-L-histidine + D-Glucose <=> Protein histidine + alpha-D-Glucose 6-phosphate (R02738, EC 2.7.1.199). Catalysed by sugar PTS system EIIA component: LWP59_21435.
* CTP <=> CMP. CTP + H2O <=> CMP + Diphosphate (R00515, EC 3.6.1.-). Catalysed by nucleoside triphosphate pyrophosphatase: LWP59_04140.
* CMP <=> Cytidine. CMP + H2O <=> Cytidine + Orthophosphate (R00511, EC 3.1.3.5). Catalysed by 5'-nucleotidase: LWP59_39715; 5'-nucleotidase: LWP59_35580; 5'/3'-nucleotidase: LWP59_19740.
* Cytidine <=> Uridine. Cytidine + H2O <=> Uridine + Ammonia (R01878, EC 3.5.4.5). Catalysed by cytidine deaminase: LWP59_03870.
* Uracil <=> Cytosine. Cytosine + H2O <=> Uracil + Ammonia (R00974, EC 3.5.4.1). Catalysed by cytosine/creatinine deaminase: LWP59_20795.
* Uracil <=> Pseudouridine 5'-phosphate. Uracil + D-Ribose 5-phosphate <=> Pseudouridine 5'-phosphate + H2O (R01055, EC 4.2.1.70). Catalysed by pseudouridylate synthase: LWP59_28930.
* CDP <=> CMP. ATP + CMP <=> ADP + CDP (R00512, EC 2.7.4.25). Catalysed by CMP/dCMP kinase: cmk (LWP59_12150).
* dCTP <=> dUTP. dCTP + H2O <=> dUTP + Ammonia (R02325, EC 3.5.4.13). Catalysed by dCTP deaminase: dcd (LWP59_39020).
* dUDP <=> dUMP. ATP + dUMP <=> ADP + dUDP (R02098, EC 2.7.4.9). Catalysed by dTMP kinase: LWP59_33245, LWP59_36425.
* L-Lysine <=> (3S)-3,6-Diaminohexanoate (R00461, EC 5.4.3.2). Catalysed by lysine 2,3-aminomutase: LWP59_18885.
* L-Serine <=> Dehydroalanine. L-Serine <=> Dehydroalanine + H2O (R00590, EC 4.3.1.17). Catalysed by L-serine dehydratase: LWP59_31415.
* L-Serine <=> L-Cysteine. L-Serine + Hydrogen sulfide <=> L-Cysteine + H2O (R00891, EC 4.2.1.22). Catalysed by cystathionine beta-synthase: LWP59_22290, LWP59_33690.
* L-Serine <=> 5,10-Methylenetetrahydromethanopterin. L-Serine + 5,6,7,8-Tetrahydromethanopterin <=> 5,10-Methylenetetrahydromethanopterin + Glycine + H2O (R09099, EC 2.1.2.1). Catalysed by glycine hydroxymethyltransferase: LWP59_25065, LWP59_36395.
* D-Glycerate <=> 2-Hydroxy-3-oxopropanoate. D-Glycerate + NAD+ <=> 2-Hydroxy-3-oxopropanoate + NADH + H+ (R01745, EC 1.1.1.60). Catalysed by 2-hydroxy-3-oxopropionate reductase: LWP59_08095.
* D-Glycerate <=> 2-Hydroxy-3-oxopropanoate. D-Glycerate + NADP+ <=> 2-Hydroxy-3-oxopropanoate + NADPH + H+ (R01747, EC 1.1.1.60). Catalysed by 2-hydroxy-3-oxopropionate reductase: LWP59_08095.
* Chitin <=> N-Acetyl-D-glucosamine. Chitin + H2O <=> N-Acetyl-D-glucosamine + Chitin (R01206, EC 3.2.1.14). Catalysed by chitinase: LWP59_29475.
* Chitin <=> Chitobiose. Chitin + H2O <=> Chitobiose + Chitin (R02334, EC 3.2.1.14). Catalysed by chitinase: LWP59_29475.
* Chitobiose <=> N-Acetyl-D-glucosamine. Chitobiose + H2O <=> 2 N-Acetyl-D-glucosamine (R00022, EC 3.2.1.52). Catalysed by beta-N-acetylhexosaminidase: LWP59_14360, LWP59_18805, LWP59_36520; hexosaminidase: LWP59_01640, LWP59_34305.
* Uroporphyrinogen I <=> Coproporphyrinogen I. Uroporphyrinogen I <=> Coproporphyrinogen I + 4 CO2 (R04972, EC 4.1.1.37). Catalysed by uroporphyrinogen decarboxylase: hemE.
* Protoporphyrin <=> Magnesium protoporphyrin. ATP + Protoporphyrin + Magnesium cation + H2O <=> ADP + Orthophosphate + Magnesium protoporphyrin + 2 H+ (R03877, EC 6.6.1.1). Catalysed by magnesium chelatase subunit D: LWP59_31820; magnesium chelatase subunit I: LWP59_15105.
* Heme <=> Heme O. Heme + H2O + trans,trans-Farnesyl diphosphate <=> Heme O + Diphosphate (R07411, EC 2.5.1.141). Catalysed by heme o synthase: LWP59_21085.
* Heme O <=> Heme A. Heme O + H2O + 2 Acceptor <=> Heme A + 2 Reduced acceptor (R07412, EC 1.17.99.9). Catalysed by heme a synthase: LWP59_20995.
* Heme <=> Biliverdin. Heme + 6 Reduced ferredoxin + 3 Oxygen + 6 H+ <=> Biliverdin + Fe2+ + CO + 6 Oxidized ferredoxin + 3 H2O (R11579, EC 1.14.15.20). Catalysed by heme oxygenase (biliverdin-producing, ferredoxin): LWP59_35465.
* Hydroxyproline <=> L-1-Pyrroline-3-hydroxy-5-carboxylate. Hydroxyproline + NAD+ <=> L-1-Pyrroline-3-hydroxy-5-carboxylate + NADH + H+ (R03291, EC 1.5.1.2). Catalysed by pyrroline-5-carboxylate reductase: proC.
* Hydroxyproline <=> L-1-Pyrroline-3-hydroxy-5-carboxylate. Hydroxyproline + NADP+ <=> L-1-Pyrroline-3-hydroxy-5-carboxylate + NADPH + H+ (R03293, EC 1.5.1.2). Catalysed by pyrroline-5-carboxylate reductase: proC.
* L-Proline <=> D-Proline (R01255, EC 5.1.1.4). Catalysed by proline racemase: LWP59_15415.
* UMP <=> UTP. UTP + H2O <=> UMP + Diphosphate (R00662, EC 3.6.1.-). Catalysed by nucleoside triphosphate pyrophosphatase: LWP59_04140.
* UMP <=> Uridine. UMP + H2O <=> Uridine + Orthophosphate (R00963, EC 3.1.3.5). Catalysed by 5'-nucleotidase: LWP59_39715; 5'-nucleotidase: LWP59_35580; 5'/3'-nucleotidase: LWP59_19740.
* UMP <=> Uracil. UMP + Diphosphate <=> Uracil + 5-Phospho-alpha-D-ribose 1-diphosphate (R00966, EC 2.4.2.9). Catalysed by uracil phosphoribosyltransferase: upp (LWP59_03985); pyrimidine operon attenuation protein / uracil phosphoribosyltransferase: pyrR (LWP59_21350).
* Riboflavin <=> FMN. FMN + H2O <=> Riboflavin + Orthophosphate (R00548, EC 3.1.3.102). Catalysed by FMN hydrolase / 5-amino-6-(5-phospho-D-ribitylamino)uracil phosphatase: LWP59_37645.
* Thiamin diphosphate <=> Thiamin monophosphate. Thiamin diphosphate + H2O <=> Thiamin monophosphate + Orthophosphate (R00615, EC 3.6.1.-). Catalysed by ribosome biogenesis GTPase / thiamine phosphate phosphatase: rsgA.
* Thiamin diphosphate <=> Thiamin triphosphate. Thiamin diphosphate + ADP <=> Thiamin triphosphate + AMP (R11319, EC 2.7.4.3). Catalysed by adenylate kinase: LWP59_03205.
* 1-Phosphatidyl-D-myo-inositol <=> Inositol 1-phosphate. 1-Phosphatidyl-D-myo-inositol + H2O <=> Inositol 1-phosphate + 1,2-Diacyl-sn-glycerol (R03332, EC 3.1.4.3). Catalysed by phospholipase C: LWP59_00485, LWP59_15020, LWP59_16170, LWP59_22380.
* Inositol 1-phosphate <=> myo-Inositol. Inositol 1-phosphate + H2O <=> myo-Inositol + Orthophosphate (R01185, EC 3.1.3.25). Catalysed by myo-inositol-1(or 4)-monophosphatase: LWP59_02260, LWP59_19495, LWP59_28870.
* myo-Inositol <=> 2,4,6/3,5-Pentahydroxycyclohexanone. myo-Inositol + NAD+ <=> 2,4,6/3,5-Pentahydroxycyclohexanone + NADH + H+ (R01183, EC 1.1.1.18). Catalysed by myo-inositol 2-dehydrogenase / D-chiro-inositol 1-dehydrogenase: LWP59_38835.
* 2,4,6/3,5-Pentahydroxycyclohexanone <=> 3D-3,5/4-Trihydroxycyclohexane-1,2-dione. 2,4,6/3,5-Pentahydroxycyclohexanone <=> 3D-3,5/4-Trihydroxycyclohexane-1,2-dione + H2O (R02782, EC 4.2.1.44). Catalysed by inosose dehydratase: LWP59_38830.
* 3D-3,5/4-Trihydroxycyclohexane-1,2-dione <=> 5-Deoxy-D-glucuronate. 3D-3,5/4-Trihydroxycyclohexane-1,2-dione + H2O <=> 5-Deoxy-D-glucuronate (R08603, EC 3.7.1.22). Catalysed by 3D-(3,5/4)-trihydroxycyclohexane-1,2-dione acylhydrolase (decyclizing): iolD (LWP59_38825).
* 5-Deoxy-D-glucuronate <=> 2-Deoxy-5-keto-D-gluconic acid (R08503, EC 5.3.1.30). Catalysed by 5-deoxy-glucuronate isomerase: iolB (LWP59_38820).
* 1-Phosphatidyl-D-myo-inositol <=> Phosphatidyl-myo-inositol monomannoside. GDP-D-mannose + 1-Phosphatidyl-D-myo-inositol <=> GDP + Phosphatidyl-myo-inositol monomannoside (R12038, EC 2.4.1.345). Catalysed by phosphatidyl-myo-inositol alpha-mannosyltransferase: LWP59_14185.
* Triacylated phosphatidyl-myo-inositol monomannoside <=> Triacylated phosphatidyl-myo-inositol dimannoside. GDP-D-mannose + Triacylated phosphatidyl-myo-inositol monomannoside <=> GDP + Triacylated phosphatidyl-myo-inositol dimannoside (R12041, EC 2.4.1.346). Catalysed by phosphatidyl-myo-inositol dimannoside synthase: LWP59_30660.
* Triacylated phosphatidyl-myo-inositol dimannoside <=> Triacylated phosphatidyl-myo-inositol trimannoside. GDP-D-mannose + Triacylated phosphatidyl-myo-inositol dimannoside <=> GDP + Triacylated phosphatidyl-myo-inositol trimannoside (R11994, EC 2.4.1.-). Catalysed by alpha-1,6-mannosyltransferase: LWP59_02270.
* Phosphatidyl-myo-inositol monomannoside <=> Phosphatidyl-myo-inositol dimannoside. GDP-D-mannose + Phosphatidyl-myo-inositol monomannoside <=> GDP + Phosphatidyl-myo-inositol dimannoside (R12040, EC 2.4.1.346). Catalysed by phosphatidyl-myo-inositol dimannoside synthase: LWP59_30660.
* Menaquinone <=> Menaquinol. Menaquinone + H+ + NADH <=> Menaquinol + NAD+ (R02964, EC 1.6.5.2). Catalysed by NAD(P)H dehydrogenase (quinone): LWP59_36975; NAD(P)H dehydrogenase (quinone): wrbA (LWP59_11080); NAD(P)H dehydrogenase (quinone): LWP59_25135, LWP59_29070.
* 4-Hydroxybenzoate <=> 4-Hydroxybenzaldehyde. 4-Hydroxybenzaldehyde + NAD+ + H2O <=> 4-Hydroxybenzoate + NADH + H+ (R01293, EC 1.2.1.28). Catalysed by benzaldehyde dehydrogenase (NAD): LWP59_21565.
* 3,4-Dihydroxybenzoate <=> 4-Carboxy-2-hydroxymuconate semialdehyde. 3,4-Dihydroxybenzoate + Oxygen <=> 4-Carboxy-2-hydroxymuconate semialdehyde (R01632, EC 1.13.11.8). Catalysed by protocatechuate 4,5-dioxygenase, alpha chain: LWP59_22710; protocatechuate 4,5-dioxygenase, beta chain: LWP59_22355, LWP59_22705.
* 4-Hydroxybenzoate <=> 3,4-Dihydroxybenzoate. 4-Hydroxybenzoate + Oxygen + NADPH + H+ <=> 3,4-Dihydroxybenzoate + NADP+ + H2O (R01298, EC 1.14.13.2). Catalysed by p-hydroxybenzoate 3-monooxygenase: pobA (LWP59_36940).
* 2-Polyprenyl-6-methoxy-1,4-benzoquinone <=> 2-Polyprenyl-3-methyl-6-methoxy-1,4-benzoquinone. 2-Polyprenyl-6-methoxy-1,4-benzoquinone + S-Adenosyl-L-methionine <=> 2-Polyprenyl-3-methyl-6-methoxy-1,4-benzoquinone + S-Adenosyl-L-homocysteine (R08774). Catalysed by demethylmenaquinone methyltransferase / 2-methoxy-6-polyprenyl-1,4-benzoquinol methylase: LWP59_02305.
* Links Ubiquinol and Ubiquinone. 2 Ubiquinol + Oxygen + 4 H+ <=> 2 Ubiquinone + 2 H2O + 4 H+ (R11325, EC 7.1.1.7). Catalysed by cytochrome bd ubiquinol oxidase subunit I: LWP59_00625, LWP59_08805; cytochrome bd ubiquinol oxidase subunit II: cydB (LWP59_00630), LWP59_08800.
* L-Homocysteine <=> L-Methionine. S-Methyl-L-methionine + L-Homocysteine <=> 2 L-Methionine (R11063, EC 2.1.1.10). Catalysed by homocysteine S-methyltransferase: mmuM (LWP59_14330).
* meso-2,6-Diaminoheptanedioate <=> UDP-N-acetylmuramoyl-L-alanyl-gamma-D-glutamyl-meso-2,6-diaminopimelate. ATP + UDP-N-acetylmuramoyl-L-alanyl-D-glutamate + meso-2,6-Diaminoheptanedioate <=> ADP + Orthophosphate + UDP-N-acetylmuramoyl-L-alanyl-gamma-D-glutamyl-meso-2,6-diaminopimelate (R02788, EC 6.3.2.13). Catalysed by UDP-N-acetylmuramoyl-L-alanyl-D-glutamate--2,6-diaminopimelate ligase: LWP59_11245.
* UDP-N-acetylmuramoyl-L-alanyl-gamma-D-glutamyl-meso-2,6-diaminopimelate <=> UDP-N-acetylmuramoyl-L-alanyl-D-glutamyl-6-carboxy-L-lysyl-D-alanyl-D-alanine. ATP + UDP-N-acetylmuramoyl-L-alanyl-gamma-D-glutamyl-meso-2,6-diaminopimelate + D-Alanyl-D-alanine <=> ADP + Orthophosphate + UDP-N-acetylmuramoyl-L-alanyl-D-glutamyl-6-carboxy-L-lysyl-D-alanyl-D-alanine (R04617, EC 6.3.2.10). Catalysed by UDP-N-acetylmuramoyl-tripeptide--D-alanyl-D-alanine ligase: LWP59_11250.
* UDP-N-acetylmuramoyl-L-alanyl-D-glutamyl-6-carboxy-L-lysyl-D-alanyl-D-alanine <=> Undecaprenyl-diphospho-N-acetylmuramoyl-L-alanyl-D-glutamyl-meso-2,6-diaminopimeloyl-D-alanyl-D-alanine. UDP-N-acetylmuramoyl-L-alanyl-D-glutamyl-6-carboxy-L-lysyl-D-alanyl-D-alanine + di-trans,poly-cis-Undecaprenyl phosphate <=> UMP + Undecaprenyl-diphospho-N-acetylmuramoyl-L-alanyl-D-glutamyl-meso-2,6-diaminopimeloyl-D-alanyl-D-alanine (R05630, EC 2.7.8.13). Catalysed by phospho-N-acetylmuramoyl-pentapeptide-transferase: mraY (LWP59_11255).
* Undecaprenyl-diphospho-N-acetylmuramoyl-L-alanyl-D-glutamyl-meso-2,6-diaminopimeloyl-D-alanyl-D-alanine <=> Undecaprenyl-diphospho-N-acetylmuramoyl-(N-acetylglucosamine)-L-alanyl-D-glutamyl-meso-2,6-diaminopimeloyl-D-alanyl-D-alanine. Undecaprenyl-diphospho-N-acetylmuramoyl-L-alanyl-D-glutamyl-meso-2,6-diaminopimeloyl-D-alanyl-D-alanine + UDP-N-acetyl-alpha-D-glucosamine <=> Undecaprenyl-diphospho-N-acetylmuramoyl-(N-acetylglucosamine)-L-alanyl-D-glutamyl-meso-2,6-diaminopimeloyl-D-alanyl-D-alanine + UDP (R05032, EC 2.4.1.227). Catalysed by UDP-N-acetylglucosamine--N-acetylmuramyl-(pentapeptide) pyrophosphoryl-undecaprenol N-acetylglucosamine transferase: LWP59_11270.
* Sucrose <=> D-Glucose + D-Fructose. Sucrose + H2O <=> D-Fructose + D-Glucose (R00801, EC 3.2.1.20). Catalysed by alpha-glucosidase: LWP59_32520.
* alpha,alpha-Trehalose <=> D-Glucose. alpha,alpha-Trehalose + Orthophosphate <=> D-Glucose + beta-D-Glucose 1-phosphate (R02727, EC 2.4.1.64). Catalysed by alpha,alpha-trehalose phosphorylase: LWP59_11405.
* UDP-glucose <=> alpha,alpha'-Trehalose 6-phosphate. UDP-glucose + alpha-D-Glucose 6-phosphate <=> UDP + alpha,alpha'-Trehalose 6-phosphate (R02737, EC 2.4.1.15). Catalysed by trehalose 6-phosphate synthase: LWP59_36090.
* Cellobiose <=> D-Glucose. Cellobiose + H2O <=> 2 D-Glucose (R00306, EC 3.2.1.21). Catalysed by beta-glucosidase: LWP59_02715, LWP59_19465, LWP59_30060; beta-glucosidase: LWP59_00285, LWP59_20470.
* Cellodextrin <=> Cellobiose. Cellodextrin + (n-2) H2O <=> (n-2) D-Glucose + Cellobiose (R02887, EC 3.2.1.21). Catalysed by beta-glucosidase: LWP59_02715, LWP59_19465, LWP59_30060; beta-glucosidase: LWP59_00285, LWP59_20470.
* 1,3-beta-D-Glucan <=> D-Glucose. 1,3-beta-D-Glucan + H2O <=> D-Glucose + 1,3-beta-D-Glucan (R00308, EC 3.2.1.58). Catalysed by glucan 1,3-beta-glucosidase: LWP59_12595.
* beta-D-Glucoside <=> D-Glucose. beta-D-Glucoside + H2O <=> D-Glucose + ROH (R03527, EC 3.2.1.21). Catalysed by beta-glucosidase: LWP59_02715, LWP59_19465, LWP59_30060; beta-glucosidase: LWP59_00285, LWP59_20470.
* D-Glucuronolactone <=> D-Glucarate. D-Glucuronolactone + NAD+ + 2 H2O <=> D-Glucarate + NADH + H+ (R02957, EC 1.2.1.3). Catalysed by aldehyde dehydrogenase (NAD+): LWP59_03970, LWP59_05860, LWP59_13095, LWP59_13525, LWP59_16635, LWP59_17330, LWP59_19670, LWP59_24075, LWP59_25425, LWP59_25775, LWP59_29845, LWP59_38530.
* D-Glucarate <=> 5-Dehydro-4-deoxy-D-glucarate. D-Glucarate <=> 5-Dehydro-4-deoxy-D-glucarate + H2O (R02752, EC 4.2.1.40). Catalysed by glucarate dehydratase: LWP59_01310.
* 5-Dehydro-4-deoxy-D-glucarate <=> 2,5-Dioxopentanoate. 5-Dehydro-4-deoxy-D-glucarate <=> 2,5-Dioxopentanoate + H2O + CO2 (R02279, EC 4.2.1.41). Catalysed by 5-dehydro-4-deoxyglucarate dehydratase: LWP59_01315, LWP59_20515.
* 2,5-Dioxopentanoate <=> 2-Oxoglutarate. 2,5-Dioxopentanoate + NAD+ + H2O <=> 2-Oxoglutarate + NADH + H+ (R11768, EC 1.2.1.-). Catalysed by alpha-ketoglutaric semialdehyde dehydrogenase: LWP59_25720.
* D-Glucarate <=> 2-Dehydro-3-deoxy-D-glucarate. D-Glucarate <=> 2-Dehydro-3-deoxy-D-glucarate + H2O (R08056, EC 4.2.1.40). Catalysed by glucarate dehydratase: LWP59_01310.
* L-Gulonate <=> D-Fructuronate. L-Gulonate + NAD+ <=> D-Fructuronate + NADH + H+ (R10848, EC 1.1.1.380). Catalysed by L-gulonate 5-dehydrogenase: LWP59_35755.
* 2-Dehydro-3-deoxy-L-arabinonate <=> 2,5-Dioxopentanoate. 2-Dehydro-3-deoxy-L-arabinonate <=> 2,5-Dioxopentanoate + H2O (R02278, EC 4.2.1.43). Catalysed by 2-keto-3-deoxy-L-arabinonate dehydratase: LWP59_14525.
* L-Xylulose <=> L-Xylulose 1-phosphate. ATP + L-Xylulose <=> ADP + L-Xylulose 1-phosphate (R01902, EC 2.7.1.5). Catalysed by rhamnulokinase: LWP59_19340.
* L-Arabinose <=> L-Ribulose (R01761, EC 5.3.1.4). Catalysed by L-arabinose isomerase: LWP59_19345.
* O-Succinyl-L-homoserine <=> 2-Oxobutanoate. O-Succinyl-L-homoserine + H2O <=> 2-Oxobutanoate + Succinate + Ammonia (R00999, EC 2.5.1.48). Catalysed by cystathionine gamma-synthase: LWP59_00200, LWP59_33670.
* O-Succinyl-L-homoserine <=> L-Homocysteine. O-Succinyl-L-homoserine + Hydrogen sulfide <=> L-Homocysteine + Succinate (R01288, EC 2.5.1.48). Catalysed by cystathionine gamma-synthase: LWP59_00200, LWP59_33670.
* Indole-3-acetaldehyde <=> Indole-3-acetate. Indole-3-acetaldehyde + NAD+ + H2O <=> Indole-3-acetate + NADH + H+ (R02678, EC 1.2.1.3). Catalysed by aldehyde dehydrogenase (NAD+): LWP59_03970, LWP59_05860, LWP59_13095, LWP59_13525, LWP59_16635, LWP59_17330, LWP59_19670, LWP59_24075, LWP59_25425, LWP59_25775, LWP59_29845, LWP59_38530.
* (Indol-3-yl)acetamide <=> Indole-3-acetate. (Indol-3-yl)acetamide + H2O <=> Indole-3-acetate + Ammonia (R03096, EC 3.5.1.4). Catalysed by amidase: LWP59_07340, LWP59_11420, LWP59_25125, LWP59_26145, LWP59_33715.
* Phenylacetyl-CoA <=> Phenylacetic acid. Phenylacetyl-CoA + H2O <=> Phenylacetic acid + CoA (R09840, EC 3.1.2.-). Catalysed by acyl-CoA thioesterase: paaI (LWP59_27995).
* L-Formylkynurenine <=> Formylanthranilate. L-Formylkynurenine + H2O <=> Formylanthranilate + L-Alanine (R03936, EC 3.7.1.3). Catalysed by kynureninase: kynU.
* Anthranilate <=> L-Kynurenine. L-Kynurenine + H2O <=> Anthranilate + L-Alanine (R00987, EC 3.7.1.3). Catalysed by kynureninase: kynU.
* 2-Aminophenol <=> 2-Aminophenoxazin-3-one. 4 2-Aminophenol + 3 Oxygen <=> 2 2-Aminophenoxazin-3-one + 6 H2O (R00074, EC 1.10.3.4). Catalysed by o-aminophenol oxidase: LWP59_01785.
* 3-Hydroxyanthranilate <=> Cinnavalininate. 2 3-Hydroxyanthranilate + 4 Oxygen <=> Cinnavalininate + 2 Superoxide + 2 Hydrogen peroxide + 2 H+ (R02670, EC 1.11.1.21, 1.11.1.6). Catalysed by catalase: LWP59_20030, LWP59_25275; catalase-peroxidase: katG.
* Nicotinate D-ribonucleotide <=> Nicotinate. Nicotinate D-ribonucleotide + Diphosphate + ADP + Orthophosphate <=> Nicotinate + 5-Phospho-alpha-D-ribose 1-diphosphate + ATP + H2O + H+ (R01724, EC 6.3.4.21). Catalysed by nicotinate phosphoribosyltransferase: LWP59_06880, LWP59_15555.
* Nicotinate <=> Nicotinamide. Nicotinamide + H2O <=> Nicotinate + Ammonia (R01268, EC 3.5.1.19). Catalysed by nicotinamidase/pyrazinamidase: LWP59_06875.
* Nicotinate D-ribonucleotide <=> Deamino-NAD+. Deamino-NAD+ + H2O <=> AMP + Nicotinate D-ribonucleotide (R03004, EC 3.6.1.22). Catalysed by NAD+ diphosphatase: nudC (LWP59_05015).
* Nicotinate D-ribonucleotide <=> Nicotinate D-ribonucleoside. Nicotinate D-ribonucleotide + H2O <=> Nicotinate D-ribonucleoside + Orthophosphate (R03346, EC 3.1.3.5). Catalysed by 5'-nucleotidase: LWP59_39715; 5'-nucleotidase: LWP59_35580; 5'/3'-nucleotidase: LWP59_19740.
* Nicotinate D-ribonucleoside <=> Nicotinate. Nicotinate D-ribonucleoside + Orthophosphate <=> Nicotinate + alpha-D-Ribose 1-phosphate + H+ (R02295, EC 2.4.2.1). Catalysed by purine-nucleoside phosphorylase: LWP59_04045.
* NAD+ <=> NADP+. ATP + NAD+ <=> ADP + NADP+ (R00104, EC 2.7.1.23). Catalysed by NAD+ kinase: LWP59_06460, LWP59_12025, LWP59_32205.
* NAD+ <=> NADP+. NADPH + NAD+ <=> NADP+ + NADH (R00112, EC 1.6.1.1). Catalysed by NAD(P) transhydrogenase: sthA (LWP59_14305).
* NAD+ <=> Nicotinamide. NAD+ + Histone N6-acetyl-L-lysine + H2O <=> Nicotinamide + Histone-L-lysine + O-Acetyl-ADP-ribose + H+ (R10633, EC 2.3.1.286). Catalysed by NAD-dependent protein deacetylase/lipoamidase: LWP59_30890.
* NAD+ <=> Nicotinamide. NAD+ + Protein N6-acetyl-L-lysine + H2O <=> Nicotinamide + Protein lysine + O-Acetyl-ADP-ribose + H+ (R10634, EC 2.3.1.286). Catalysed by NAD-dependent protein deacetylase/lipoamidase: LWP59_30890.
* NAD+ <=> NADP+. NADPH + NAD+ + H+ <=> NADP+ + NADH + H+ (R13176, EC 7.1.1.1). Catalysed by proton-translocating NAD(P)+ transhydrogenase subunit alpha: LWP59_31125, LWP59_31130; proton-translocating NAD(P)+ transhydrogenase subunit beta: LWP59_31120.
* dGDP <=> dGTP. dGTP + Pyruvate <=> dGDP + Phosphoenolpyruvate (R01858, EC 2.7.1.40). Catalysed by pyruvate kinase: pyk.
* dGDP <=> dGMP. ATP + dGMP <=> ADP + dGDP (R02090, EC 2.7.4.8). Catalysed by guanylate kinase: gmk.
* dCDP <=> dCMP. ATP + dCMP <=> ADP + dCDP (R01665, EC 2.7.4.25). Catalysed by CMP/dCMP kinase: cmk.
* Links Enzyme N6-(lipoyl)lysine + 4-Methyl-2-oxopentanoate and [Dihydrolipoyllysine-residue (2-methylpropanoyl)transferase] S-(3-methylbutanoyl)dihydrolipoyllysine. 4-Methyl-2-oxopentanoate + Enzyme N6-(lipoyl)lysine <=> [Dihydrolipoyllysine-residue (2-methylpropanoyl)transferase] S-(3-methylbutanoyl)dihydrolipoyllysine + CO2 (R01702, EC 1.2.4.4). Catalysed by 2-oxoisovalerate dehydrogenase E1 component subunit alpha: pdhA, LWP59_34995; 2-oxoisovalerate dehydrogenase E1 component subunit beta: LWP59_00445, LWP59_35000; 2-oxoisovalerate dehydrogenase E1 component: LWP59_12265, LWP59_16980.
* GDP-mannose <=> GDP-D-mannuronate. GDP-mannose + H2O + 2 NAD+ <=> GDP-D-mannuronate + 2 NADH + 2 H+ (R00880, EC 1.1.1.132). Catalysed by GDP-mannose 6-dehydrogenase: LWP59_02525.
* L-Alanine <=> Pyruvate. L-Alanine + NAD+ + H2O <=> Pyruvate + Ammonia + NADH + H+ (R00396, EC 1.4.1.1). Catalysed by alanine dehydrogenase: ald (LWP59_33055).
* L-Alanine <=> D-Alanine (R00401, EC 5.1.1.1). Catalysed by alanine racemase: alr (LWP59_03395).
* 2,3-Dihydroxytoluene <=> 2-Hydroxy-6-keto-2,4-heptadienoate. 2,3-Dihydroxytoluene + Oxygen <=> 2-Hydroxy-6-keto-2,4-heptadienoate (R04089, EC 1.13.11.2). Catalysed by catechol 2,3-dioxygenase: LWP59_27070, LWP59_38150; catechol 2,3-dioxygenase: LWP59_17775.
* Formate <=> CO2. Formate + NAD+ <=> H+ + CO2 + NADH (R00519, EC 1.17.1.9). Catalysed by formate dehydrogenase major subunit: fdhF (LWP59_12180), LWP59_19990; formate dehydrogenase iron-sulfur subunit: LWP59_12185, LWP59_19985; formate dehydrogenase subunit delta: LWP59_12175; formate dehydrogenase subunit gamma: LWP59_12190.
* Formyl-CoA + Oxalate <=> Oxalyl-CoA + Formate. Formyl-CoA + Oxalate <=> Formate + Oxalyl-CoA (R07290, EC 2.8.3.16). Catalysed by formyl-CoA transferase: frc (LWP59_30025).
* L-Citrulline <=> L-Arginine. L-Arginine + H2O <=> L-Citrulline + Ammonia (R00552, EC 3.5.3.6). Catalysed by arginine deiminase: LWP59_00585.
* 4-Guanidinobutanamide <=> 4-Guanidinobutanoate. 4-Guanidinobutanamide + H2O <=> 4-Guanidinobutanoate + Ammonia (R03180, EC 3.5.1.4). Catalysed by amidase: LWP59_07340, LWP59_11420, LWP59_25125, LWP59_26145, LWP59_33715.
* Indole <=> L-Tryptophan. L-Tryptophan + H2O <=> Indole + Pyruvate + Ammonia (R00673, EC 4.1.99.1). Catalysed by tryptophanase: LWP59_01735, LWP59_22600.
* Indole <=> L-Tryptophan. L-Serine + Indole <=> L-Tryptophan + H2O (R00674, EC 4.2.1.20). Catalysed by tryptophan synthase alpha chain: trpA; tryptophan synthase beta chain: trpB.
* Pyridoxal phosphate <=> Pyridoxamine phosphate. Pyridoxamine phosphate + H2O + Oxygen <=> Pyridoxal phosphate + Ammonia + Hydrogen peroxide (R00277, EC 1.4.3.5). Catalysed by pyridoxamine 5'-phosphate oxidase: pdxH.

This pathway is Metabolic pathways - Amycolatopsis acidiphila.
KEGG pathway aacd01100
